Phosphatidylcholine Biosynthesis PC(22:0/22:5(4Z,7Z,10Z,13Z,16Z)) (SMP0080824, PW081840)

Organism: Bos taurus
Category: Metabolite Pathway / Metabolic
Propagated by homology from SMP0014819

Description:
Phosphatidylcholines (PC) are a class of phospholipids that incorporate a phosphocholine headgroup into a diacylglycerol backbone. They are the most abundant phospholipid in eukaryotic cell membranes and has both structural and signalling roles. In eukaryotes, there exist two phosphatidylcholine biosynthesis pathways: the Kennedy pathway and the methylation pathway. The Kennedy pathway begins with the direct phosphorylation of free choline into phosphocholine followed by conversion into CDP-choline and subsequently phosphatidylcholine. It is the major synthesis route in animals. The methylation pathway involves the 3 successive methylations of phosphatidylethanolamine to form phosphatidylcholine. The first reaction of the Kennedy pathway involves the cytosol-localized enzyme choline/ethanolamine kinase catalyzing the conversion of choline into phosphocholine. Second, choline-phosphate cytidylyltransferase, localized to the endoplasmic reticulum membrane, catalyzes the conversion of phosphocholine to CDP-choline. Last, choline/ethanolaminephosphotransferase catalyzes phosphatidylcholine biosynthesis from CDP-choline. It requires either magnesium or manganese ions as cofactors. A parallel Kennedy pathway forms phosphatidylethanolamine from ethanolamine - the only difference being a different enzyme, ethanolamine-phosphate cytidylyltransferase, catalyzing the second step. Phosphatidylethanolamine is also synthesized from phosphatidylserine in the mitochondrial membrane by phosphatidylserine decarboxylase. Phosphatidylethanolamine funnels into the methylation pathway in which phosphatidylethanolamine N-methyltransferase (PEMT) then catalyzes three sequential N-methylation steps to convert phosphatidylethanolamine to phosphatidylcholine. PEMT uses S-adenosyl-L-methionine as a methyl donor.

Reactions:
1. PS(22:0/22:5(4Z,7Z,10Z,13Z,16Z)) => PE(22:0/22:5(4Z,7Z,10Z,13Z,16Z)) + Carbon dioxide; enzyme: Phosphatidylserine decarboxylase proenzyme, mitochondrial (PISD)
2. Transport: PE(22:0/22:5(4Z,7Z,10Z,13Z,16Z)) [Mitochondrial Inner Membrane] => PE(22:0/22:5(4Z,7Z,10Z,13Z,16Z)) [Mitochondrial membrane]
3. Transport: PE(22:0/22:5(4Z,7Z,10Z,13Z,16Z)) [Endoplasmic Reticulum Membrane] => PE(22:0/22:5(4Z,7Z,10Z,13Z,16Z)) [Mitochondrial membrane]
4. PE(22:0/22:5(4Z,7Z,10Z,13Z,16Z)) + S-Adenosylmethionine => S-Adenosylhomocysteine + PE-NMe(22:0/22:5(4Z,7Z,10Z,13Z,16Z)); enzyme: Phosphatidylethanolamine N-methyltransferase (PEMT)
5. PE-NMe(22:0/22:5(4Z,7Z,10Z,13Z,16Z)) + S-Adenosylmethionine => S-Adenosylhomocysteine + PE-NMe2(22:0/22:5(4Z,7Z,10Z,13Z,16Z)); enzyme: Phosphatidylethanolamine N-methyltransferase (PEMT); EC 2.1.1.71
6. PE-NMe2(22:0/22:5(4Z,7Z,10Z,13Z,16Z)) + S-Adenosylmethionine => PC(22:0/22:5(4Z,7Z,10Z,13Z,16Z)) + S-Adenosylhomocysteine; enzyme: Phosphatidylethanolamine N-methyltransferase (PEMT); EC 2.1.1.71
7. Transport: PC(22:0/22:5(4Z,7Z,10Z,13Z,16Z)) [Endoplasmic Reticulum Membrane] => PC(22:0/22:5(4Z,7Z,10Z,13Z,16Z)) [Mitochondrial membrane]
8. Ethanolamine + Adenosine triphosphate => Adenosine diphosphate + Hydrogen Ion + O-Phosphoethanolamine; enzyme: Choline kinase alpha (CHKA); EC 2.7.1.82
9. Cytidine triphosphate + O-Phosphoethanolamine => CDP-Ethanolamine + Pyrophosphate; enzyme: Ethanolamine-phosphate cytidylyltransferase (PCYT2); EC 2.7.7.14
10. DG(22:0/22:5(4Z,7Z,10Z,13Z,16Z)/0:0) + CDP-Ethanolamine => Cytidine monophosphate + PE(22:0/22:5(4Z,7Z,10Z,13Z,16Z)); enzyme: Ethanolaminephosphotransferase 1 (SELENOI)
11. Choline + Adenosine triphosphate => Adenosine diphosphate + Phosphorylcholine; enzyme: Choline kinase alpha (CHKA)
12. Cytidine triphosphate + Phosphorylcholine => CDP-Choline + Pyrophosphate; enzyme: Ethanolamine-phosphate cytidylyltransferase (PCYT2); EC 2.7.7.15
13. DG(22:0/22:5(4Z,7Z,10Z,13Z,16Z)/0:0) + CDP-Choline => Cytidine monophosphate + PC(22:0/22:5(4Z,7Z,10Z,13Z,16Z)) + Hydrogen Ion; enzyme: Ethanolaminephosphotransferase 1 (SELENOI)

Proteins:
Phosphatidylethanolamine N-methyltransferase (PEMT, Q7YRH6); Phosphatidylserine decarboxylase proenzyme, mitochondrial (PISD, Q58DH2); Ethanolamine-phosphate cytidylyltransferase (PCYT2, Q5EA75); Choline kinase alpha (CHKA, F1MI39); Ethanolaminephosphotransferase 1 (SELENOI, Q17QM4)

Metabolites:
Adenosine diphosphate; Adenosine triphosphate; CDP-Choline; CDP-Ethanolamine; Carbon dioxide; Choline; Cytidine monophosphate; Cytidine triphosphate; DG(22:0/22:5(4Z,7Z,10Z,13Z,16Z)/0:0); Ethanolamine; Hydrogen Ion; O-Phosphoethanolamine; PC(22:0/22:5(4Z,7Z,10Z,13Z,16Z)); PE(22:0/22:5(4Z,7Z,10Z,13Z,16Z)); PE-NMe(22:0/22:5(4Z,7Z,10Z,13Z,16Z)); PE-NMe2(22:0/22:5(4Z,7Z,10Z,13Z,16Z)); PS(22:0/22:5(4Z,7Z,10Z,13Z,16Z)); Phosphorylcholine; Pyrophosphate; S-Adenosylhomocysteine; S-Adenosylmethionine

References:
PMID 16305752, PMID 19393038, PMID 6859873